One subsystem of Aliivibrio_salmonicida_A_A32_bc76_testmultiplegenomes (TheMEMOLab/SalmonMicrobialGenomeAtlas_SMGA), a genome-scale metabolic model of Aliivibrio salmonicida: 12 reactions and 18 genes.

- L-Arogenate + H+ => CO2 + H2O + L-phenylalanine in the cytosol. L-Arogenate hydro-lyase (EC 4.2.1.51, 4.2.1.91), encoded by Aliivibrio_salmonicida_A_A32_bc76__testmultiplegenomes.RAST.CDS.1468.
- 2-Oxoglutarate + L-phenylalanine <=> L-glutamate + keto-phenylpyruvate in the cytosol. Phenylalanine Transaminase (EC 2.6.1.1, 2.6.1.5, 2.6.1.57), encoded by Aliivibrio_salmonicida_A_A32_bc76__testmultiplegenomes.RAST.CDS.1780 or (Aliivibrio_salmonicida_A_A32_bc76__testmultiplegenomes.RAST.CDS.2888 or Aliivibrio_salmonicida_A_A32_bc76__testmultiplegenomes.RAST.CDS.1136 or Aliivibrio_salmonicida_A_A32_bc76__testmultiplegenomes.RAST.CDS.2317 or Aliivibrio_salmonicida_A_A32_bc76__testmultiplegenomes.RAST.CDS.1612).
- D-Erythrose 4-phosphate + H2O + Phosphoenolpyruvate => 2-Dehydro-3-deoxy-D-arabino-heptonate 7-phosphate + phosphate in the cytosol. 3-deoxy-D-arabino-heptulosonate 7-phosphate synthetase (EC 2.5.1.54), encoded by Aliivibrio_salmonicida_A_A32_bc76__testmultiplegenomes.RAST.CDS.538 or Aliivibrio_salmonicida_A_A32_bc76__testmultiplegenomes.RAST.CDS.1515 or Aliivibrio_salmonicida_A_A32_bc76__testmultiplegenomes.RAST.CDS.3548.
- 2-Dehydro-3-deoxy-D-arabino-heptonate 7-phosphate => 3-Dehydroquinate + phosphate in the cytosol. 3-dehydroquinate synthase (EC 4.2.3.4), encoded by Aliivibrio_salmonicida_A_A32_bc76__testmultiplegenomes.RAST.CDS.2559.
- 3-Dehydroquinate => 3-Dehydroshikimate + H2O in the cytosol. 3-dehydroquinate dehydratase, irreversible (EC 4.2.1.10), encoded by Aliivibrio_salmonicida_A_A32_bc76__testmultiplegenomes.RAST.CDS.2644.
- 3-Dehydroshikimate + H+ + NADPH <=> NADP+ + Shikimate in the cytosol. shikimate dehydrogenase (EC 1.1.1.25, 1.1.1.282), encoded by Aliivibrio_salmonicida_A_A32_bc76__testmultiplegenomes.RAST.CDS.2786.
- ATP + Shikimate => ADP + H+ + Shikimate 5-phosphate in the cytosol. shikimate kinase (EC 2.7.1.71), encoded by Aliivibrio_salmonicida_A_A32_bc76__testmultiplegenomes.RAST.CDS.2560.
- Phosphoenolpyruvate + Shikimate 5-phosphate <=> 5-O-(1-Carboxyvinyl)-3-phosphoshikimate + phosphate in the cytosol. 3-phosphoshikimate 1-carboxyvinyltransferase (EC 2.5.1.19), encoded by Aliivibrio_salmonicida_A_A32_bc76__testmultiplegenomes.RAST.CDS.539 or Aliivibrio_salmonicida_A_A32_bc76__testmultiplegenomes.RAST.CDS.2022.
- 5-O-(1-Carboxyvinyl)-3-phosphoshikimate => chorismate + phosphate in the cytosol. chorismate synthase (EC 4.2.3.5), encoded by Aliivibrio_salmonicida_A_A32_bc76__testmultiplegenomes.RAST.CDS.2082.
- chorismate => Prephenate in the cytosol. chorismate mutase (EC 5.4.99.5), encoded by (Aliivibrio_salmonicida_A_A32_bc76__testmultiplegenomes.RAST.CDS.539 or Aliivibrio_salmonicida_A_A32_bc76__testmultiplegenomes.RAST.CDS.546) or (Aliivibrio_salmonicida_A_A32_bc76__testmultiplegenomes.RAST.CDS.1468 or Aliivibrio_salmonicida_A_A32_bc76__testmultiplegenomes.RAST.CDS.546).
- H+ + Prephenate => CO2 + H2O + keto-phenylpyruvate in the cytosol. prephenate dehydratase (EC 4.2.1.51, 4.2.1.91), encoded by (Aliivibrio_salmonicida_A_A32_bc76__testmultiplegenomes.RAST.CDS.539 or Aliivibrio_salmonicida_A_A32_bc76__testmultiplegenomes.RAST.CDS.546) or (Aliivibrio_salmonicida_A_A32_bc76__testmultiplegenomes.RAST.CDS.1468 or Aliivibrio_salmonicida_A_A32_bc76__testmultiplegenomes.RAST.CDS.546).
- H2O + 2-Oxopent-4-enoate => 4-Hydroxy-2-oxopentanoate in the cytosol. 2-oxopent-4-enoate hydratase (EC 4.2.1.80), encoded by Aliivibrio_salmonicida_A_A32_bc76__testmultiplegenomes.RAST.CDS.1713.

Subsystem: Phenylalanine metabolism